androgen biosynthesis in an organism or community that the file does not name
Subsystem of filtered-Reactions.tbl (DriesClose/Validation-PaRMMoSaHN), a genome-scale metabolic model of an organism or community that the file does not name. It holds 5 reactions and 5 genes.

1. Testosterone:NADP+ 17-oxidoreductase, EC 1.1.1.64
   NADP + Testosterone ⇌ H+ + NADPH + Androstenedione  (cytosol)
   Genes: KDHFCO_01455 or KDHFCO_01865 or KDHFCO_06540 or KDHFCO_10675

2. 5alpha-pregnane-3,20-dione:NADP+ 5-oxidoreductase, EC 1.3.1.22, 1.3.1.4, 1.3.1.30
   H+ + NADPH + Progesterone → NADP + 5alpha-Pregnane-3,20-dione  (cytosol)
   Genes: KDHFCO_06800

3. 5alpha-cholestan-3-one:NADP+ delta4-oxidoreductase, EC 1.3.1.22, 1.3.1.4, 1.3.1.30
   H+ + NADPH + Cholestenone → NADP + 5alpha-Cholestan-3-one  (cytosol)
   Genes: KDHFCO_06800

4. 4,5alpha-dihydrocortisone:NADP+ delta4-oxidoreductase, EC 1.3.1.22, 1.3.1.4, 1.3.1.30
   H+ + NADPH + Cortisone → NADP + 4,5alpha-Dihydrocortisone  (cytosol)
   Genes: KDHFCO_06800

5. 5alpha-Dihydrodeoxycorticosterone:NADP+ 5-oxidoreductase, EC 1.3.1.22, 1.3.1.4, 1.3.1.30
   H+ + NADPH + DOC → NADP + Allopregnane-21-ol-3,20-dione  (cytosol)
   Genes: KDHFCO_06800

Genes: KDHFCO_01455, KDHFCO_01865, KDHFCO_06540, KDHFCO_10675, KDHFCO_06800